Starch and sucrose metabolism in Pseudostreptobacillus hongkongensis
Subsystem of 1162717.3 (emmamglass/ProbioticsAndWomensHealth), a genome-scale metabolic model of Pseudostreptobacillus hongkongensis. It holds 11 reactions and 13 genes.
The model file names no subsystems; reactions are grouped by the subsystem or pathway that their identifiers have in BiGG, VMH, KEGG or MetaCyc, so a group may be only a fragment of its pathway.
The model names genes by KEGG entries, such as now:GBF35_11770. These are probably homologs, not this organism's own genes.

reaction | equation | compartment | EC | gene rule | PMID
rxn06403_c: D-Glucoside glucohydrolase | D-Glucoside + H2O <=> ROH + D-Glucose | cytosol | 3.2.1.21 | now:GBF35_11770 or noa:BKM31_32915 | -
rxn33580_c: Cellobiose Glucohydrolase | CELB + H2O <=> 2 beta-D-Glucose | cytosol | 3.2.1.21 | now:GBF35_11770 or noa:BKM31_32915 | -
rxn31426_c: 1,4-alpha-D-Glucan:orthophosphate alpha-D-glucosyltransferase | Amylose + Glucose-1-phosphate <=> Starch + Phosphate | cytosol | 2.4.1.1 | smf:Smon_0789 or smf:Smon_0421 or smf:Smon_0816 or smf:Smon_0420 | -
rxn15604_c: R06212 | Sucrose + Protein N-pros-phosphohistidine <=> 6-Phosphosucrose + Protein histidine | cytosol | 2.7.1.69 | gsa:FOC50_05995 or lwd:JCM16777_0769 | -
rxn30018_c: Beta-Fructofuranosidase | H2O + 6-Phosphosucrose <=> D-glucose-6-phosphate + D-Fructose | cytosol | 3.2.1.26 | gsa:FOC50_06000 | -
rxn11965_c: rxn11965 | TRHL + Protein N-pros-phosphohistidine <=> Trehalose 6-phosphate + Protein histidine | cytosol | 2.7.1.69 | smf:Smon_0407 | -
rxn15449_c: Protein-N(pai)-phosphohistidine:sugar N(pai)-phosphotransferase | Maltose + Protein N-pros-phosphohistidine <=> maltose-6-phosphate + Protein histidine | cytosol | 2.7.1.69 | smf:Smon_0407 | -
rxn01967_c: beta-D-Glucose 1-phosphate 1,6-phosphomutase | beta-D-Glucose 1-phosphate <=> beta-D-Glucose 6-phosphate | cytosol | 5.4.2.6 | cbe:Cbei_1772 | -
rxn19776_c: Adenosine Diphosphate Glucose Pyrophosphorylase | ATP + Glucose-1-phosphate => ADPglucose + PPi | cytosol | 2.7.7.27 | smf:Smon_0782 | -
rxn28256_c: R06088 | H2O + Sucrose <=> ALPHA-D-GLUCOSE + FRUCTOSE | cytosol | 3.2.1.20, 3.2.1.26, 3.2.1.48 | gsa:FOC50_06000 | -
rxn38344_c: Hexokinase | FRUCTOSE + ATP <=> ADP + H+ + 6-O-phosphonato-beta-D-fructofuranose | cytosol | 2.7.1.1, 2.7.1.4 | gha:NCTC10459_00393 | -

Genes: now:GBF35_11770, noa:BKM31_32915, smf:Smon_0789, smf:Smon_0421, smf:Smon_0816, smf:Smon_0420, gsa:FOC50_05995, lwd:JCM16777_0769, gha:NCTC10459_00393, smf:Smon_0407, cbe:Cbei_1772, smf:Smon_0782, gsa:FOC50_06000